EMBL GEMs Ruminococcus flavefaciens MC2020: Fatty acid activation
Organism: Ruminococcus flavefaciens MC2020
3 reactions and 2 genes.
The model file names no subsystems; reactions are grouped by the subsystem or pathway that their identifiers have in BiGG, VMH, KEGG or MetaCyc, so a group may be only a fragment of its pathway.

1. Fatty acid  CoA ligase  hexadecanoate, EC 6.2.1.3
   ATP + Coenzyme A + Hexadecanoate (n-C16:0) → AMP + Palmitoyl-CoA (n-C16:0CoA) + Diphosphate  (cytosol)
   Genes: WP_031561339.1 or WP_031562170.1

2. Fatty acid  CoA ligase  hexadecenoate
   ATP + Coenzyme A + Hexadecenoate (n-C16:1) → AMP + Hexadecenoyl-CoA (n-C16:1CoA) + Diphosphate  (cytosol)
   Genes: WP_031561339.1 or WP_031562170.1

3. Fatty acid  CoA ligase  octadecenoate
   ATP + Coenzyme A + Octadecenoate (n-C18:1) → AMP + Octadecenoyl-CoA (n-C18:1CoA) + Diphosphate  (cytosol)
   Genes: WP_031561339.1 or WP_031562170.1

Genes: WP_031561339.1, WP_031562170.1